Valine, leucine and isoleucine degradation in Lacticaseibacillus casei
Subsystem of Lactobacillus casei A2-362 (Tjmoutinho/Lactobacillus), a genome-scale metabolic model of Lacticaseibacillus casei. It holds 13 reactions and 5 genes.
The model file names no subsystems; reactions are grouped by the subsystem or pathway that their identifiers have in BiGG, VMH, KEGG or MetaCyc, so a group may be only a fragment of its pathway.

reaction | equation | compartment | EC | gene rule | PMID
rxn01925_c: 2-methylpropanoyl-CoA:enzyme N6-(dihydrolipoyl)lysine S-(2-methylpropanoyl)transferase | Dihydrolipoamide + Isobutyryl-CoA <-> CoA + S-(2-Methylpropionyl)-dihydrolipoamide | cytosol | 2.3.1.168 | 1051653_._4_._peg_._341 | -
rxn07431_c: rxn07431 | Lipoamide + 2-Methyl-1-hydroxypropyl-TPP <-> TPP + S-(2-Methylpropionyl)-dihydrolipoamide | cytosol | 1.2.4.4 | 1051653_._4_._peg_._339 and 1051653_._4_._peg_._340 | -
rxn07434_c: rxn07434 | TPP + H+ + 3MOP -> CO2 + 2-Methyl-1-hydroxybutyl-TPP | cytosol | 1.2.4.4 | 1051653_._4_._peg_._339 and 1051653_._4_._peg_._340 | -
rxn07435_c: rxn07435 | Lipoamide + 2-Methyl-1-hydroxybutyl-TPP <-> TPP + S-(2-Methylbutanoyl)-dihydrolipoamide-E | cytosol | 1.2.4.4 | 1051653_._4_._peg_._339 and 1051653_._4_._peg_._340 | -
rxn07433_c: rxn07433 | Lipoamide + 3-Methyl-1-hydroxybutyl-TPP <-> TPP + S-(3-Methylbutanoyl)-dihydrolipoamide-E | cytosol | 1.2.4.4 | 1051653_._4_._peg_._339 and 1051653_._4_._peg_._340 | -
rxn07430_c: rxn07430 | TPP + H+ + 3-Methyl-2-oxobutanoate -> CO2 + 2-Methyl-1-hydroxypropyl-TPP | cytosol | 1.2.4.4 | 1051653_._4_._peg_._339 and 1051653_._4_._peg_._340 | -
rxn07432_c: rxn07432 | TPP + H+ + 4MOP -> CO2 + 3-Methyl-1-hydroxybutyl-TPP | cytosol | 1.2.4.4 | 1051653_._4_._peg_._339 and 1051653_._4_._peg_._340 | -
rxn06586_c: 3-methylbutanoyl-CoA:enzyme N6-(dihydrolipoyl)lysine S-(3-methylbutanoyl)transferase | Dihydrolipoamide + Isovaleryl-CoA <-> CoA + S-(3-Methylbutanoyl)-dihydrolipoamide-E | cytosol | 2.3.1.168 | 1051653_._4_._peg_._341 | -
rxn06335_c: (S)-2-methylbutanoyl-CoA:enzyme N6-(dihydrolipoyl)lysine S-(2-methylbutanoyl)transferase | Dihydrolipoamide + 2-Methylbutyryl-CoA <-> CoA + S-(2-Methylbutanoyl)-dihydrolipoamide-E | cytosol | 2.3.1.168 | 1051653_._4_._peg_._341 | -
rxn01575_c: L-Isoleucine:2-oxoglutarate aminotransferase | 2-Oxoglutarate + L-Isoleucine <-> L-Glutamate + 3MOP | cytosol | 2.6.1.42 | 1051653_._4_._peg_._1596 | -
rxn00903_c: L-Valine:2-oxoglutarate aminotransferase | 2-Oxoglutarate + L-Valine <-> L-Glutamate + 3-Methyl-2-oxobutanoate | cytosol | 2.6.1.42, 2.6.1.6 | 1051653_._4_._peg_._1596 | -
rxn00806_c: L-Leucine:2-oxoglutarate aminotransferase | 2-Oxoglutarate + L-Leucine <-> L-Glutamate + 4MOP | cytosol | 2.6.1.42, 2.6.1.6, 2.6.1.67 | 1051653_._4_._peg_._1596 | -
rxn00676_c: acetyl-CoA:propanoyl-CoA 2-C-acetyltransferase | Acetyl-CoA + Propionyl-CoA <-> CoA + 2-Methylacetoacetyl-CoA | cytosol | 2.3.1.16, 2.3.1.9 | 1051653_._4_._peg_._2238 | -